Cyanoamino acid metabolism - Xanthomonas sp. ISO98C4
KEGG pathway xan00460
Organism: Xanthomonas sp. ISO98C4 (Prokaryotes > Bacteria > other Gammaproteobacteria > Xanthomonas)
Derived from the reference map by orthology, which does not show that the pathway is active here.
Only part of this genome's gene assignments is listed here.
Class: Metabolism > Metabolism of other amino acids

## Reactions
- L-Asparagine => L-Aspartate. L-Asparagine + H2O <=> L-Aspartate + Ammonia (R00485, EC 3.5.1.1). Catalysed by L-asparaginase: AC801_04690; L-asparaginase / beta-aspartyl-peptidase: AC801_01070.
- Dhurrin => (S)-4-Hydroxymandelonitrile. Dhurrin + H2O <=> (S)-4-Hydroxymandelonitrile + beta-D-Glucose (R10035, EC 3.2.1.21). Catalysed by beta-glucosidase: AC801_07445, AC801_15400, AC801_19315.
- Glycine <=> L-Serine. 5,10-Methylenetetrahydrofolate + Glycine + H2O <=> Tetrahydrofolate + L-Serine (R00945, EC 2.1.2.1). Catalysed by glycine hydroxymethyltransferase: glyA (AC801_03860).
- Prunasin => Mandelonitrile. Prunasin + H2O <=> Mandelonitrile + D-Glucose (R02558, EC 3.2.1.21). Catalysed by beta-glucosidase: AC801_07445, AC801_15400, AC801_19315.
- Amygdalin => Prunasin. Prunasin + D-Glucose <=> Amygdalin + H2O (R02985, EC 3.2.1.21). Catalysed by beta-glucosidase: AC801_07445, AC801_15400, AC801_19315.
- Lotaustralin => (2R)-2-Hydroxy-2-methylbutanenitrile. Lotaustralin + H2O <=> (2R)-2-Hydroxy-2-methylbutanenitrile + beta-D-Glucose (R10039, EC 3.2.1.21). Catalysed by beta-glucosidase: AC801_07445, AC801_15400, AC801_19315.
- Linamarin => Acetone cyanohydrin. Linamarin + H2O <=> Acetone cyanohydrin + beta-D-Glucose (R10040, EC 3.2.1.21). Catalysed by beta-glucosidase: AC801_07445, AC801_15400, AC801_19315.
